One subsystem of Model Exported from COBRA Toolbox (emilpaulitz/PCM), a genome-scale metabolic model of Arabidopsis thaliana: 8 reactions and 10 genes.

reaction | equation | compartment | EC | gene rule | PMID
ATP:carbamate phosphotransferase | Adenosine 5-triphosphate + Carbamate <-> Adenosine 5-diphosphate + H+, proton + Carbamoyl phosphate | chloroplast | 6.3.5.5 | lcl_NC_052357.1_prot_XP_038899248.1_1839 | -
L-glutamate:ferredoxin oxidoreductase (transaminating) | alpha-Ketoglutarate, 2-Oxoglutarate + Glutamine + 2 H+, proton + 2 Reduced ferredoxin -> 2 Glutamate + 2 Oxidized ferredoxin | chloroplast | 1.4.7.1 | LOC120081937 or LOC120090125 or lcl_NC_052349.1_prot_XP_038893053.1_1476 or lcl_NC_052349.1_prot_XP_038893061.1_1477 or lcl_NC_052359.1_prot_XP_038903572.1_2783 | -
L-glutamate:NADP+ oxidoreductase (deaminating) | H2O, water + NADP+ + Glutamate <-> NADPH + Ammonia + alpha-Ketoglutarate, 2-Oxoglutarate + H+, proton | chloroplast | 1.4.1.13, 1.4.1.3, 1.4.1.4 | P28998 | -
L-glutamate:NAD+ oxidoreductase (transaminating) | NADH + alpha-Ketoglutarate, 2-Oxoglutarate + Glutamine + H+, proton -> NAD+ + 2 Glutamate | chloroplast | 1.4.1.14 | lcl_NC_052349.1_prot_XP_038893053.1_1476 or lcl_NC_052349.1_prot_XP_038893061.1_1477 | -
L-glutamate:NAD+ oxidoreductase (deaminating) | H2O, water + NAD+ + Glutamate <-> NADH + Ammonia + alpha-Ketoglutarate, 2-Oxoglutarate + H+, proton | chloroplast | 1.4.1.14, 1.4.1.2, 1.4.1.3 | GLT1 | -
L-glutamate:NADP+ oxidoreductase (transaminating) | NADPH + alpha-Ketoglutarate, 2-Oxoglutarate + Glutamine + H+, proton -> NADP+ + 2 Glutamate | chloroplast | 1.4.1.13 | lcl_NC_052349.1_prot_XP_038893053.1_1476 or lcl_NC_052349.1_prot_XP_038893061.1_1477 | -
carbonate hydro-lyase (carbon-dioxide-forming) | H+, proton + Bicarbonate <-> H2O, water + CO2, carbon dioxide | chloroplast | 4.2.1.1 | LOC120089774 | -
carbon-dioxide:ammonia ligase (ADP-forming,carbamate-phosphorylating) | H2O, water + 2 Adenosine 5-triphosphate + CO2, carbon dioxide + Ammonia -> 2 Adenosine 5-diphosphate + Orthophosphate + 3 H+, proton + Carbamoyl phosphate | chloroplast | 6.3.4.16 | CARB | -

Subsystem: Nitrogen metabolism